Metabolic pathways - Lysobacter gummosus (part 4 of 8)
KEGG pathway lgu01100
Organism: Lysobacter gummosus (Prokaryotes > Bacteria > other Gammaproteobacteria > Lysobacter)
Derived from the reference map by orthology, which does not show that the pathway is active here.

Lipoic acid biosynthesis, plants and bacteria, octanoyl-ACP => dihydrolipoyl-E2/H (module M00881, complete in this genome):
3) From the substrate of step 1: Octanoyl-[acp] <=> [Glycine cleavage system H]-N6-octanoyl-L-lysine. Octanoyl-[acp] + Glycine cleavage system H <=> [Glycine cleavage system H]-N6-octanoyl-L-lysine + Acyl-carrier protein (R12428, EC 2.3.1.181). Catalysed by lipoyl(octanoyl) transferase: lipB.
4) [Glycine cleavage system H]-N6-octanoyl-L-lysine <=> Dihydrolipoylprotein. [Glycine cleavage system H]-N6-octanoyl-L-lysine + [Fe-S] cluster scaffold protein carrying a [4Fe-4S]2+ cluster + 2 S-Adenosyl-L-methionine + 2 Reduced [2Fe-2S] ferredoxin + 8 H+ <=> Dihydrolipoylprotein + [Fe-S] cluster scaffold protein + 2 Hydrogen sulfide + 4 Fe2+ + 2 L-Methionine + 2 5'-Deoxyadenosine + 2 Oxidized [2Fe-2S] ferredoxin (R12424, EC 2.8.1.8). Catalysed by lipoyl synthase: lipA.

Hydroxyproline degradation, trans-4-hydroxy-L-proline => 2-oxoglutarate (module M00948, complete in this genome):
1) Hydroxyproline <=> cis-4-Hydroxy-D-proline (R03296, EC 5.1.1.8). Catalysed by 4-hydroxyproline epimerase: LG3211_4557.
2) cis-4-Hydroxy-D-proline <=> 1-Pyrroline-4-hydroxy-2-carboxylate. cis-4-Hydroxy-D-proline + Acceptor <=> 1-Pyrroline-4-hydroxy-2-carboxylate + Reduced acceptor (R11428, EC 1.5.99.-). Catalysed by D-hydroxyproline dehydrogenase subunit beta: LG3211_4556; D-hydroxyproline dehydrogenase subunit alpha: LG3211_4554; D-hydroxyproline dehydrogenase subunit gamma: LG3211_4555.
3) 1-Pyrroline-4-hydroxy-2-carboxylate <=> 2,5-Dioxopentanoate. 1-Pyrroline-4-hydroxy-2-carboxylate + H2O <=> 2,5-Dioxopentanoate + Ammonia (R02280, EC 3.5.4.22). Catalysed by 1-pyrroline-4-hydroxy-2-carboxylate deaminase: LG3211_4553.
4) 2,5-Dioxopentanoate <=> 2-Oxoglutarate. 2,5-Dioxopentanoate + NADP+ + H2O <=> 2-Oxoglutarate + NADPH + H+ (R00264, EC 1.2.1.26). Catalysed by 2,5-dioxopentanoate dehydrogenase: LG3211_4552.

UDP-MurNAc biosynthesis, anhMurNAc => UDP-MurNAc (module M00996, complete in this genome):
1) 1,6-Anhydro-N-acetyl-beta-muramate <=> N-Acetylmuramic acid 6-phosphate. ATP + 1,6-Anhydro-N-acetyl-beta-muramate + H2O <=> ADP + N-Acetylmuramic acid 6-phosphate (R12755, EC 2.7.1.170). Catalysed by anhydro-N-acetylmuramic acid kinase: anmK (LG3211_0451).
2) N-Acetylmuramic acid 6-phosphate <=> N-Acetylmuramate. N-Acetylmuramic acid 6-phosphate + H2O <=> N-Acetylmuramate + Orthophosphate (R11785, EC 3.1.3.105). Catalysed by N-acetyl-D-muramate 6-phosphate phosphatase: gph (LG3211_1873).
3) N-Acetylmuramate <=> N-Acetylmuramic acid alpha-1-phosphate. N-Acetylmuramate + ATP <=> N-Acetylmuramic acid alpha-1-phosphate + ADP (R11024, EC 2.7.1.221). Catalysed by N-acetylmuramate 1-kinase: LG3211_1272.
4) N-Acetylmuramic acid alpha-1-phosphate <=> UDP-N-acetylmuramate. N-Acetylmuramic acid alpha-1-phosphate + UTP <=> UDP-N-acetylmuramate + Diphosphate (R11025, EC 2.7.7.99). Catalysed by N-acetyl-alpha-D-muramate 1-phosphate uridylyltransferase: LG3211_1271.

Proline biosynthesis, glutamate => proline (module M00015, complete in this genome):
1) L-Glutamate <=> L-Glutamyl 5-phosphate. ATP + L-Glutamate <=> ADP + L-Glutamyl 5-phosphate (R00239, EC 2.7.2.11). Catalysed by glutamate 5-kinase: proB (LG3211_1895).
2) L-Glutamyl 5-phosphate <=> L-Glutamate 5-semialdehyde. L-Glutamate 5-semialdehyde + Orthophosphate + NADP+ <=> L-Glutamyl 5-phosphate + NADPH + H+ (R03313, EC 1.2.1.41). Catalysed by glutamate-5-semialdehyde dehydrogenase: proA (LG3211_1896).
3) L-Glutamate 5-semialdehyde <=> (S)-1-Pyrroline-5-carboxylate. L-Glutamate 5-semialdehyde <=> (S)-1-Pyrroline-5-carboxylate + H2O (R03314). Non-enzymatic.
4) (S)-1-Pyrroline-5-carboxylate <=> L-Proline. L-Proline + NADP+ <=> (S)-1-Pyrroline-5-carboxylate + NADPH + H+ (R01251, EC 1.5.1.2). Catalysed by pyrroline-5-carboxylate reductase: proC (LG3211_1209).

UDP-Glc biosynthesis, Glc => UDP-Glc (module M00549, complete in this genome):
1) alpha-D-Glucose <=> alpha-D-Glucose 6-phosphate. Reaction R01786 (LG3211_0172, glk), as in step 1 of module M00001.
2) alpha-D-Glucose 6-phosphate <=> D-Glucose 1-phosphate. D-Glucose 1-phosphate <=> alpha-D-Glucose 6-phosphate (R00959, EC 5.4.2.2). Catalysed by phosphoglucomutase: pgm (LG3211_2489); phosphomannomutase / phosphoglucomutase: LG3211_0444.
3) D-Glucose 1-phosphate <=> UDP-glucose. UTP + D-Glucose 1-phosphate <=> Diphosphate + UDP-glucose (R00289, EC 2.7.7.9). Catalysed by UTP--glucose-1-phosphate uridylyltransferase: galU (LG3211_2906).

Assimilatory nitrate reduction, nitrate => ammonia (module M00531, complete in this genome):
1) Nitrate <=> Nitrite. Nitrite + Acceptor + H2O <=> Nitrate + Reduced acceptor (R00798, EC 1.7.99.-). Catalysed by assimilatory nitrate reductase catalytic subunit: LG3211_2494.
2) Nitrite <=> Ammonia. Ammonia + 3 NAD+ + 2 H2O <=> Nitrite + 3 NADH + 3 H+ (R00787, EC 1.7.1.4). Catalysed by nitrite reductase [NAD(P)H] small subunit: nirD (LG3211_2495); nitrite reductase [NAD(P)H] large subunit: nirB (LG3211_2496). Alternatively: Ammonia + 3 NADP+ + 2 H2O <=> Nitrite + 3 NADPH + 3 H+ (R00789, EC 1.7.1.4). Catalysed by nitrite reductase [NAD(P)H] small subunit: nirD; nitrite reductase [NAD(P)H] large subunit: nirB.

Phosphatidylcholine (PC) biosynthesis, PE => PC (module M00091, complete in this genome):
1) Phosphatidylethanolamine <=> Phosphatidyl-N-methylethanolamine. S-Adenosyl-L-methionine + Phosphatidylethanolamine <=> S-Adenosyl-L-homocysteine + Phosphatidyl-N-methylethanolamine (R02056, EC 2.1.1.17). Catalysed by phosphatidylethanolamine/phosphatidyl-N-methylethanolamine N-methyltransferase: LG3211_1637.
2) Phosphatidyl-N-methylethanolamine <=> Phosphatidyl-N-dimethylethanolamine. S-Adenosyl-L-methionine + Phosphatidyl-N-methylethanolamine <=> S-Adenosyl-L-homocysteine + Phosphatidyl-N-dimethylethanolamine (R03424, EC 2.1.1.71). Catalysed by phosphatidylethanolamine/phosphatidyl-N-methylethanolamine N-methyltransferase: LG3211_1637.
3) Phosphatidyl-N-dimethylethanolamine <=> Phosphatidylcholine. S-Adenosyl-L-methionine + Phosphatidyl-N-dimethylethanolamine <=> S-Adenosyl-L-homocysteine + Phosphatidylcholine (R01320, EC 2.1.1.71). Catalysed by phosphatidylethanolamine/phosphatidyl-N-methylethanolamine N-methyltransferase: LG3211_1637.

Phosphatidylethanolamine (PE) biosynthesis, PA => PS => PE (module M00093, complete in this genome):
1) Phosphatidate <=> CDP-diacylglycerol. CTP + Phosphatidate <=> Diphosphate + CDP-diacylglycerol (R01799, EC 2.7.7.41). Catalysed by phosphatidate cytidylyltransferase: LG3211_0807, LG3211_3324.
2) CDP-diacylglycerol <=> Phosphatidylserine. CDP-diacylglycerol + L-Serine <=> CMP + Phosphatidylserine (R01800, EC 2.7.8.8). Catalysed by CDP-diacylglycerol---serine O-phosphatidyltransferase: pssA (LG3211_2849), pssA (LG3211_4144).
3) Phosphatidylserine <=> Phosphatidylethanolamine. Phosphatidylserine <=> Phosphatidylethanolamine + CO2 (R02055, EC 4.1.1.65). Catalysed by phosphatidylserine decarboxylase: psd (LG3211_2177).

GDP-Man biosynthesis, Fru-6P => GDP-Man (module M01000, complete in this genome):
1) D-Fructose 6-phosphate <=> D-Mannose 6-phosphate. D-Mannose 6-phosphate <=> D-Fructose 6-phosphate (R00772, EC 5.3.1.8). Catalysed by mannose-1-phosphate guanylyltransferase / mannose-6-phosphate isomerase: LG3211_4164.
2) D-Mannose 6-phosphate <=> D-Mannose 1-phosphate (R01818, EC 5.4.2.8). Catalysed by phosphomannomutase / phosphoglucomutase: LG3211_0444.
3) D-Mannose 1-phosphate <=> GDP-mannose. GTP + D-Mannose 1-phosphate <=> Diphosphate + GDP-mannose (R00885, EC 2.7.7.13). Catalysed by mannose-1-phosphate guanylyltransferase / mannose-6-phosphate isomerase: LG3211_4164.

GDP-D-Rha biosynthesis, GDP-Man => GDP-D-Rha (module M01018, complete in this genome):
1) GDP-mannose <=> GDP-4-dehydro-6-deoxy-D-mannose. GDP-mannose <=> GDP-4-dehydro-6-deoxy-D-mannose + H2O (R00888, EC 4.2.1.47). Catalysed by GDPmannose 4,6-dehydratase: gmd (LG3211_4184).
2) GDP-4-dehydro-6-deoxy-D-mannose <=> GDP-6-deoxy-D-mannose. GDP-6-deoxy-D-mannose + NAD+ <=> GDP-4-dehydro-6-deoxy-D-mannose + NADH + H+ (R03397, EC 1.1.1.281). Catalysed by GDP-4-dehydro-6-deoxy-D-mannose reductase: LG3211_4185. Alternatively: GDP-6-deoxy-D-mannose + NADP+ <=> GDP-4-dehydro-6-deoxy-D-mannose + NADPH + H+ (R03399, EC 1.1.1.281). Catalysed by GDP-4-dehydro-6-deoxy-D-mannose reductase: LG3211_4185.

C10-C20 isoprenoid biosynthesis, bacteria (module M00364, complete in this genome):
1) Dimethylallyl diphosphate + Isopentenyl diphosphate <=> Geranyl diphosphate. Dimethylallyl diphosphate + Isopentenyl diphosphate <=> Diphosphate + Geranyl diphosphate (R01658, EC 2.5.1.1). Catalysed by farnesyl diphosphate synthase: ispA (LG3211_3341).
2) Geranyl diphosphate + Isopentenyl diphosphate <=> trans,trans-Farnesyl diphosphate. Geranyl diphosphate + Isopentenyl diphosphate <=> Diphosphate + trans,trans-Farnesyl diphosphate (R02003, EC 2.5.1.10). Catalysed by farnesyl diphosphate synthase: ispA.
3) trans,trans-Farnesyl diphosphate + Isopentenyl diphosphate <=> Geranylgeranyl diphosphate. Reaction R02061. No gene is listed for this step.

Glutathione biosynthesis, glutamate => glutathione (module M00118, complete in this genome):
1) L-Glutamate <=> gamma-L-Glutamyl-L-cysteine. ATP + L-Glutamate + L-Cysteine <=> ADP + Orthophosphate + gamma-L-Glutamyl-L-cysteine (R00894, EC 6.3.2.2). Catalysed by glutamate---cysteine ligase: LG3211_0535; glutamate---cysteine ligase / carboxylate-amine ligase: LG3211_2120.
2) gamma-L-Glutamyl-L-cysteine <=> Glutathione. ATP + gamma-L-Glutamyl-L-cysteine + Glycine <=> ADP + Orthophosphate + Glutathione (R00497, EC 6.3.2.3). Catalysed by glutathione synthase: gshB (LG3211_3939).

Proline degradation, proline => glutamate (module M00970, complete in this genome):
1) L-Proline <=> (S)-1-Pyrroline-5-carboxylate. L-Proline + Quinone <=> (S)-1-Pyrroline-5-carboxylate + Hydroquinone (R01253, EC 1.5.5.2). Catalysed by RHH-type transcriptional regulator, proline utilization regulon repressor / proline dehydrogenase / delta 1-pyrroline-5-carboxylate dehydrogenase: LG3211_0477.
2) (S)-1-Pyrroline-5-carboxylate <=> L-Glutamate 5-semialdehyde. L-Glutamate 5-semialdehyde <=> (S)-1-Pyrroline-5-carboxylate + H2O (R03314). Non-enzymatic.
3) L-Glutamate 5-semialdehyde <=> L-Glutamate. L-Glutamate 5-semialdehyde + NADP+ + H2O <=> L-Glutamate + NADPH + H+ (R13148, EC 1.2.1.88). Catalysed by RHH-type transcriptional regulator, proline utilization regulon repressor / proline dehydrogenase / delta 1-pyrroline-5-carboxylate dehydrogenase: LG3211_0477.

UDP-GlcA/GalA biosynthesis, UDP-Glc => UDP-GlcA => UDP-GalA (module M00999, complete in this genome):
1) UDP-glucose <=> UDP-glucuronate. UDP-glucose + H2O + 2 NAD+ <=> UDP-glucuronate + 2 NADH + 2 H+ (R00286, EC 1.1.1.22). Catalysed by UDPglucose 6-dehydrogenase: LG3211_2702.
2) UDP-glucuronate <=> UDP-D-galacturonate (R01385, EC 5.1.3.6). Catalysed by UDP-glucuronate 4-epimerase: LG3211_5113.

UDP-ManNAcA biosynthesis, UDP-GlcNAc => UDP-ManNAcA (module M01014, complete in this genome):
1) UDP-N-acetyl-alpha-D-glucosamine <=> UDP-N-acetyl-D-mannosamine (R00420, EC 5.1.3.14). Catalysed by UDP-N-acetylglucosamine 2-epimerase (non-hydrolysing): LG3211_4633.
2) UDP-N-acetyl-D-mannosamine <=> UDP-N-acetyl-D-mannosaminouronate. UDP-N-acetyl-D-mannosamine + 2 NAD+ + H2O <=> UDP-N-acetyl-D-mannosaminouronate + 2 NADH + 2 H+ (R03317, EC 1.1.1.336). Catalysed by UDP-N-acetyl-D-mannosaminuronic acid dehydrogenase: LG3211_4634.

KDO2-lipid A biosynthesis, Raetz pathway, LpxL-LpxM type (module M00060, partly present):
1) UDP-N-acetyl-alpha-D-glucosamine <=> UDP-3-O-(3-hydroxytetradecanoyl)-N-acetylglucosamine. (3R)-3-Hydroxytetradecanoyl-[acyl-carrier protein] + UDP-N-acetyl-alpha-D-glucosamine <=> Acyl-carrier protein + UDP-3-O-(3-hydroxytetradecanoyl)-N-acetylglucosamine (R04567, EC 2.3.1.129). Catalysed by UDP-N-acetylglucosamine acyltransferase: lpxA (LG3211_3330).
2) UDP-3-O-(3-hydroxytetradecanoyl)-N-acetylglucosamine <=> UDP-3-O-(3-hydroxytetradecanoyl)-D-glucosamine. UDP-3-O-(3-hydroxytetradecanoyl)-N-acetylglucosamine + H2O <=> UDP-3-O-(3-hydroxytetradecanoyl)-D-glucosamine + Acetate (R04587, EC 3.5.1.108). Catalysed by UDP-3-O-[3-hydroxymyristoyl] N-acetylglucosamine deacetylase: lpxC (LG3211_4070).
3) UDP-3-O-(3-hydroxytetradecanoyl)-D-glucosamine <=> UDP-2,3-bis(3-hydroxytetradecanoyl)glucosamine. UDP-3-O-(3-hydroxytetradecanoyl)-D-glucosamine + (3R)-3-Hydroxytetradecanoyl-[acyl-carrier protein] <=> UDP-2,3-bis(3-hydroxytetradecanoyl)glucosamine + Acyl-carrier protein (R04550, EC 2.3.1.191). Catalysed by UDP-3-O-[3-hydroxymyristoyl] glucosamine N-acyltransferase: lpxD (LG3211_3328).
4) UDP-2,3-bis(3-hydroxytetradecanoyl)glucosamine <=> Lipid X. UDP-2,3-bis(3-hydroxytetradecanoyl)glucosamine + H2O <=> UMP + Lipid X (R04549, EC 3.6.1.54). Catalysed by UDP-2,3-diacylglucosamine hydrolase: lpxH (LG3211_1379).
5) UDP-2,3-bis(3-hydroxytetradecanoyl)glucosamine + Lipid X <=> Lipid A disaccharide. UDP-2,3-bis(3-hydroxytetradecanoyl)glucosamine + Lipid X <=> UDP + Lipid A disaccharide (R04606, EC 2.4.1.182). Catalysed by lipid-A-disaccharide synthase: lpxB (LG3211_3332).
6) Lipid A disaccharide <=> 2,3,2'3'-Tetrakis(3-hydroxytetradecanoyl)-D-glucosaminyl-1,6-beta-D-glucosamine 1,4'-bisphosphate. ATP + Lipid A disaccharide <=> ADP + 2,3,2'3'-Tetrakis(3-hydroxytetradecanoyl)-D-glucosaminyl-1,6-beta-D-glucosamine 1,4'-bisphosphate (R04657, EC 2.7.1.130). Catalysed by tetraacyldisaccharide 4'-kinase: lpxK (LG3211_3041).
7) 2,3,2'3'-Tetrakis(3-hydroxytetradecanoyl)-D-glucosaminyl-1,6-beta-D-glucosamine 1,4'-bisphosphate <=> 3-Deoxy-D-manno-octulosonyl-lipid IV(A). 2,3,2'3'-Tetrakis(3-hydroxytetradecanoyl)-D-glucosaminyl-1,6-beta-D-glucosamine 1,4'-bisphosphate + CMP-3-deoxy-D-manno-octulosonate <=> 3-Deoxy-D-manno-octulosonyl-lipid IV(A) + CMP (R04658, EC 2.4.99.12). Catalysed by 3-deoxy-D-manno-octulosonic-acid transferase: kdtA (LG3211_0856).
8) 3-Deoxy-D-manno-octulosonyl-lipid IV(A) <=> KDO2-lipid IVA. 3-Deoxy-D-manno-octulosonyl-lipid IV(A) + CMP-3-deoxy-D-manno-octulosonate <=> KDO2-lipid IVA + CMP (R05074, EC 2.4.99.13). Catalysed by 3-deoxy-D-manno-octulosonic-acid transferase: kdtA.
9) KDO2-lipid IVA <=> Lauroyl-KDO2-lipid IV(A). Dodecanoyl-[acyl-carrier protein] + KDO2-lipid IVA <=> Lauroyl-KDO2-lipid IV(A) + Acyl-carrier protein (R05146, EC 2.3.1.241). Catalysed by Kdo2-lipid IVA lauroyltransferase/acyltransferase: lpxL (LG3211_0855), LG3211_4928.
10) Lauroyl-KDO2-lipid IV(A) <=> KDO2-lipid A. Reaction R05075. No gene is listed for this step.

Methionine biosynthesis, aspartate => homoserine => methionine (module M00017, partly present):
1) L-Aspartate <=> 4-Phospho-L-aspartate. Reaction R00480 (akhSDH1, LG3211_3707), as in step 1 of module M00016.
2) 4-Phospho-L-aspartate <=> L-Aspartate 4-semialdehyde. Reaction R02291 (asd), as in step 2 of module M00016.
3) L-Aspartate 4-semialdehyde <=> L-Homoserine. Reaction R01773 (LG3211_1147, akhSDH1), as in step 3 of module M00018. Alternatively: Reaction R01775 (LG3211_1147, akhSDH1), as in step 3 of module M00018.
4) L-Homoserine <=> O-Succinyl-L-homoserine. Succinyl-CoA + L-Homoserine <=> CoA + O-Succinyl-L-homoserine (R01777, EC 2.3.1.46). Catalysed by homoserine O-acetyltransferase/O-succinyltransferase: LG3211_1145, metX (LG3211_2830).
5) O-Succinyl-L-homoserine <=> L-Cystathionine. O-Succinyl-L-homoserine + L-Cysteine <=> L-Cystathionine + Succinate (R03260, EC 2.5.1.48). Catalysed by cystathionine gamma-synthase: metB (LG3211_1146).
6) From the product of step 3: L-Homoserine <=> O-Phospho-L-homoserine. Reaction R01771 (thrB), as in step 4 of module M00018.
7) O-Phospho-L-homoserine <=> L-Cystathionine. Reaction R13363. No gene is listed for this step.
8) L-Cystathionine <=> L-Homocysteine. Reaction R01286. No gene is listed for this step.
9) L-Homocysteine <=> L-Methionine. 5-Methyltetrahydrofolate + L-Homocysteine <=> Tetrahydrofolate + L-Methionine (R00946, EC 2.1.1.13). Catalysed by 5-methyltetrahydrofolate--homocysteine methyltransferase: LG3211_2692, metH (LG3211_2694). Alternatively: 5-Methyltetrahydropteroyltri-L-glutamate + L-Homocysteine <=> Tetrahydropteroyltri-L-glutamate + L-Methionine (R04405, EC 2.1.1.14). Catalysed by 5-methyltetrahydropteroyltriglutamate--homocysteine methyltransferase: metE (LG3211_1002).

Reductive citrate cycle (Arnon-Buchanan cycle) (module M00173, partly present):
1) Acetyl-CoA <=> Pyruvate. Reaction R01196 or R10866. No gene is listed for this step.
2) Pyruvate <=> Phosphoenolpyruvate. ATP + Pyruvate + H2O <=> AMP + Phosphoenolpyruvate + Orthophosphate (R00199, EC 2.7.9.2). Catalysed by pyruvate, water dikinase: ppsA (LG3211_2865).
3) Phosphoenolpyruvate <=> Oxaloacetate. Orthophosphate + Oxaloacetate <=> H2O + Phosphoenolpyruvate + CO2 (R00345, EC 4.1.1.31). Catalysed by phosphoenolpyruvate carboxylase: LG3211_0539.
4) Oxaloacetate <=> (S)-Malate. Reaction R00342 (mdh), as in step 10 of module M00009.
5) (S)-Malate <=> Fumarate. Reaction R01082 (LG3211_3076, LG3211_2714), as in step 9 of module M00009.
6) Fumarate <=> Succinate. Reaction R02164 (sdhA, LG3211_3052, sdhC, sdhD), as in step 8 of module M00009.
7) Succinate <=> Succinyl-CoA. Reaction R00405 (sucD, sucC), as in step 7 of module M00009.
8) Succinyl-CoA <=> 2-Oxoglutarate. Reaction R01197. No gene is listed for this step.
9) 2-Oxoglutarate <=> Isocitrate. Reaction R00267 (icd), as in step 3 of module M00009.
10) Isocitrate <=> cis-Aconitate. Reaction R01900 (acnB, acnA), as in step 2 of module M00009.
11) cis-Aconitate <=> Citrate. Reaction R01325 (acnB, acnA), as in step 2 of module M00009.
12) Citrate <=> (3S)-Citryl-CoA. Reaction R01322. No gene is listed for this step.
13) (3S)-Citryl-CoA <=> Oxaloacetate + Acetyl-CoA. Reaction R00354. No gene is listed for this step.

Methionine salvage pathway (module M00034, partly present):
1) L-Methionine <=> S-Adenosyl-L-methionine. Reaction R00177 (metK), as in step 1 of module M00035.
2) S-Adenosyl-L-methionine <=> S-Adenosylmethioninamine. S-Adenosyl-L-methionine + H+ <=> S-Adenosylmethioninamine + CO2 (R00178, EC 4.1.1.50). Catalysed by S-adenosylmethionine decarboxylase: speD (LG3211_4209).
3) S-Adenosylmethioninamine <=> 5'-Methylthioadenosine. S-Adenosylmethioninamine + Putrescine <=> 5'-Methylthioadenosine + Spermidine (R01920, EC 2.5.1.16). Catalysed by spermidine synthase: speE (LG3211_0427).
4) 5'-Methylthioadenosine <=> 5-Methylthio-D-ribose. Reaction R01401. No gene is listed for this step.
5) 5-Methylthio-D-ribose <=> S-Methyl-5-thio-D-ribose 1-phosphate. Reaction R04143. No gene is listed for this step.
  Alternative to steps 4-5: 5'-Methylthioadenosine <=> S-Methyl-5-thio-D-ribose 1-phosphate. 5'-Methylthioadenosine + Orthophosphate <=> Adenine + S-Methyl-5-thio-D-ribose 1-phosphate (R01402, EC 2.4.2.28). Catalysed by purine-nucleoside/S-methyl-5'-thioadenosine phosphorylase / adenosine deaminase: LG3211_4035.
6) S-Methyl-5-thio-D-ribose 1-phosphate <=> S-Methyl-5-thio-D-ribulose 1-phosphate (R04420, EC 5.3.1.23). Catalysed by methylthioribose-1-phosphate isomerase: mtnA (LG3211_2747).
7) S-Methyl-5-thio-D-ribulose 1-phosphate <=> 2,3-Diketo-5-methylthiopentyl-1-phosphate. S-Methyl-5-thio-D-ribulose 1-phosphate <=> 2,3-Diketo-5-methylthiopentyl-1-phosphate + H2O (R07392, EC 4.2.1.109). Catalysed by methylthioribulose-1-phosphate dehydratase: mtnB (LG3211_1961).
8) 2,3-Diketo-5-methylthiopentyl-1-phosphate <=> 2-Hydroxy-3-keto-5-methylthiopentenyl-1-phosphate. Reaction R07393. No gene is listed for this step.
9) 2-Hydroxy-3-keto-5-methylthiopentenyl-1-phosphate <=> 1,2-Dihydroxy-5-(methylthio)pent-1-en-3-one. Reaction R07394. No gene is listed for this step.
  Alternative to steps 8-9: 2,3-Diketo-5-methylthiopentyl-1-phosphate <=> 1,2-Dihydroxy-5-(methylthio)pent-1-en-3-one. 2,3-Diketo-5-methylthiopentyl-1-phosphate + H2O <=> 1,2-Dihydroxy-5-(methylthio)pent-1-en-3-one + Orthophosphate (R07395, EC 3.1.3.77). Catalysed by enolase-phosphatase E1: mtnC (LG3211_1959).
10) 1,2-Dihydroxy-5-(methylthio)pent-1-en-3-one <=> 4-Methylthio-2-oxobutanoic acid. 1,2-Dihydroxy-5-(methylthio)pent-1-en-3-one + Oxygen <=> 4-Methylthio-2-oxobutanoic acid + Formate (R07364, EC 1.13.11.54). Catalysed by 1,2-dihydroxy-3-keto-5-methylthiopentene dioxygenase: mtnD (LG3211_1960).
11) 4-Methylthio-2-oxobutanoic acid => L-Methionine. Reaction R07396 or R12507. No gene is listed for this step.

Pimeloyl-ACP biosynthesis, BioC-BioH pathway, malonyl-ACP => pimeloyl-ACP (module M00572, partly present):
1) Malonyl-[acyl-carrier protein] <=> Malonyl-[acp] methyl ester. S-Adenosyl-L-methionine + Malonyl-[acyl-carrier protein] <=> S-Adenosyl-L-homocysteine + Malonyl-[acp] methyl ester (R09543, EC 2.1.1.197). Catalysed by malonyl-CoA O-methyltransferase: LG3211_5223.
2) Malonyl-[acp] methyl ester <=> 3-Ketoglutaryl-[acp] methyl ester. Malonyl-[acp] methyl ester + Malonyl-[acyl-carrier protein] <=> 3-Ketoglutaryl-[acp] methyl ester + CO2 + Acyl-carrier protein (R10115, EC 2.3.1.179, 2.3.1.41). Catalysed by 3-oxoacyl-[acyl-carrier-protein] synthase I: LG3211_5049; 3-oxoacyl-[acyl-carrier-protein] synthase II: fabF.
3) 3-Ketoglutaryl-[acp] methyl ester <=> 3-Hydroxyglutaryl-[acp] methyl ester. 3-Ketoglutaryl-[acp] methyl ester + NADPH + H+ <=> 3-Hydroxyglutaryl-[acp] methyl ester + NADP+ (R10116, EC 1.1.1.100). Catalysed by 3-oxoacyl-[acyl-carrier protein] reductase: LG3211_0726, fabG, LG3211_2237, LG3211_2655, LG3211_4471, LG3211_5054.
4) 3-Hydroxyglutaryl-[acp] methyl ester <=> Enoylglutaryl-[acp] methyl ester. 3-Hydroxyglutaryl-[acp] methyl ester <=> Enoylglutaryl-[acp] methyl ester + H2O (R10117, EC 4.2.1.59). Catalysed by 3-hydroxyacyl-[acyl-carrier-protein] dehydratase: fabZ, LG3211_5060.
5) Enoylglutaryl-[acp] methyl ester <=> Glutaryl-[acp] methyl ester. Reaction R10118. No gene is listed for this step.
6) Glutaryl-[acp] methyl ester <=> 3-Ketopimeloyl-[acp] methyl ester. Glutaryl-[acp] methyl ester + Malonyl-[acyl-carrier protein] <=> 3-Ketopimeloyl-[acp] methyl ester + CO2 + Acyl-carrier protein (R10119, EC 2.3.1.179, 2.3.1.41). Catalysed by 3-oxoacyl-[acyl-carrier-protein] synthase I: LG3211_5049; 3-oxoacyl-[acyl-carrier-protein] synthase II: fabF.
7) 3-Ketopimeloyl-[acp] methyl ester <=> 3-Hydroxypimeloyl-[acp] methyl ester. 3-Ketopimeloyl-[acp] methyl ester + NADPH + H+ <=> 3-Hydroxypimeloyl-[acp] methyl ester + NADP+ (R10120, EC 1.1.1.100). Catalysed by 3-oxoacyl-[acyl-carrier protein] reductase: LG3211_0726, fabG, LG3211_2237, LG3211_2655, LG3211_4471, LG3211_5054.
8) 3-Hydroxypimeloyl-[acp] methyl ester <=> Enoylpimeloyl-[acp] methyl ester. 3-Hydroxypimeloyl-[acp] methyl ester <=> Enoylpimeloyl-[acp] methyl ester + H2O (R10121, EC 4.2.1.59). Catalysed by 3-hydroxyacyl-[acyl-carrier-protein] dehydratase: fabZ, LG3211_5060.
9) Enoylpimeloyl-[acp] methyl ester <=> Pimeloyl-[acyl-carrier protein] methyl ester. Reaction R10122. No gene is listed for this step.
10) Pimeloyl-[acyl-carrier protein] methyl ester <=> Pimeloyl-[acyl-carrier protein]. Pimeloyl-[acyl-carrier protein] methyl ester + H2O <=> Pimeloyl-[acyl-carrier protein] + Methanol (R09725, EC 3.1.1.85). Catalysed by pimeloyl-[acyl-carrier protein] methyl ester esterase: bioH (LG3211_5224).

Ubiquinone biosynthesis, prokaryotes, chorismate (+ polyprenyl-PP) => ubiquinol (module M00117, partly present):
1) Chorismate <=> 4-Hydroxybenzoate. 4-Hydroxybenzoate + Pyruvate <=> Chorismate (R01302, EC 4.1.3.40). Catalysed by chorismate lyase / 3-hydroxybenzoate synthase: LG3211_5064.
2) 4-Hydroxybenzoate + all-trans-Polyprenyl diphosphate <=> 4-Hydroxy-3-polyprenylbenzoate. all-trans-Polyprenyl diphosphate + 4-Hydroxybenzoate <=> 4-Hydroxy-3-polyprenylbenzoate + Diphosphate (R05000, EC 2.5.1.39). Catalysed by 4-hydroxybenzoate polyprenyltransferase: ubiA (LG3211_5234).
3) 4-Hydroxy-3-polyprenylbenzoate <=> 2-Polyprenylphenol. Reaction R04985. No gene is listed for this step.
4) 2-Polyprenylphenol <=> 2-Polyprenyl-6-hydroxyphenol. Reaction R08768. No gene is listed for this step.
5) 2-Polyprenyl-6-hydroxyphenol <=> 2-Polyprenyl-6-methoxyphenol. 2-Polyprenyl-6-hydroxyphenol + S-Adenosyl-L-methionine <=> 2-Polyprenyl-6-methoxyphenol + S-Adenosyl-L-homocysteine (R08769, EC 2.1.1.222). Catalysed by 2-polyprenyl-6-hydroxyphenyl methylase / 3-demethylubiquinone-9 3-methyltransferase: ubiG (LG3211_1872), ubiG (LG3211_4397).
6) 2-Polyprenyl-6-methoxyphenol <=> 2-Methoxy-6-all-trans-polyprenyl-1,4-benzoquinol. 2-Polyprenyl-6-methoxyphenol + Oxygen <=> 2-Methoxy-6-all-trans-polyprenyl-1,4-benzoquinol + H2O (R12658, EC 1.14.13.-). Catalysed by 2-octaprenyl-6-methoxyphenol hydroxylase: LG3211_3886.
7) 2-Methoxy-6-all-trans-polyprenyl-1,4-benzoquinol <=> 5-Methoxy-2-methyl-3-(all-trans-polyprenyl)benzene-1,4-diol. S-Adenosyl-L-methionine + 2-Methoxy-6-all-trans-polyprenyl-1,4-benzoquinol <=> S-Adenosyl-L-homocysteine + 5-Methoxy-2-methyl-3-(all-trans-polyprenyl)benzene-1,4-diol (R09737, EC 2.1.1.201). Catalysed by demethylmenaquinone methyltransferase / 2-methoxy-6-polyprenyl-1,4-benzoquinol methylase: ubiE (LG3211_4472).
8) 5-Methoxy-2-methyl-3-(all-trans-polyprenyl)benzene-1,4-diol <=> 3-Demethylubiquinol. 5-Methoxy-2-methyl-3-(all-trans-polyprenyl)benzene-1,4-diol + Reduced acceptor + Oxygen <=> 3-Demethylubiquinol + Acceptor + H2O (R12067, EC 1.14.99.60). Catalysed by 3-demethoxyubiquinol 3-hydroxylase: LG3211_3885; 3-demethoxyubiquinol 3-hydroxylase: LG3211_4208.
9) 3-Demethylubiquinol <=> Ubiquinol. S-Adenosyl-L-methionine + 3-Demethylubiquinol <=> S-Adenosyl-L-homocysteine + Ubiquinol (R12657, EC 2.1.1.64). Catalysed by 2-polyprenyl-6-hydroxyphenyl methylase / 3-demethylubiquinone-9 3-methyltransferase: ubiG.

NAD biosynthesis, tryptophan => quinolinate => NAD (module M00912, partly present):
1) L-Tryptophan <=> L-Formylkynurenine. L-Tryptophan + Oxygen <=> L-Formylkynurenine (R00678, EC 1.13.11.11). Catalysed by tryptophan 2,3-dioxygenase: kynA (LG3211_4245).
2) L-Formylkynurenine <=> L-Kynurenine. Reaction R01959. No gene is listed for this step.
3) L-Kynurenine <=> 3-Hydroxy-L-kynurenine. L-Kynurenine + Oxygen + NADPH + H+ <=> 3-Hydroxy-L-kynurenine + NADP+ + H2O (R01960, EC 1.14.13.9). Catalysed by kynurenine 3-monooxygenase: kmo (LG3211_2673), LG3211_4388.
4) 3-Hydroxy-L-kynurenine <=> 3-Hydroxyanthranilate. 3-Hydroxy-L-kynurenine + H2O <=> 3-Hydroxyanthranilate + L-Alanine (R02668, EC 3.7.1.3). Catalysed by kynureninase: kynU (LG3211_2671).
5) 3-Hydroxyanthranilate <=> 2-Amino-3-carboxymuconate semialdehyde. 3-Hydroxyanthranilate + Oxygen <=> 2-Amino-3-carboxymuconate semialdehyde (R02665, EC 1.13.11.6). Catalysed by 3-hydroxyanthranilate 3,4-dioxygenase: nbaC (LG3211_2669).
6) 2-Amino-3-carboxymuconate semialdehyde <=> Quinolinate. Quinolinate + H2O <=> 2-Amino-3-carboxymuconate semialdehyde (R04293). Non-enzymatic.
7) Quinolinate <=> Nicotinate D-ribonucleotide. Nicotinate D-ribonucleotide + Diphosphate + CO2 <=> Quinolinate + 5-Phospho-alpha-D-ribose 1-diphosphate (R03348, EC 2.4.2.19). Catalysed by nicotinate-nucleotide pyrophosphorylase (carboxylating): nadC (LG3211_3602).
8) Nicotinate D-ribonucleotide <=> Deamino-NAD+. ATP + Nicotinate D-ribonucleotide <=> Diphosphate + Deamino-NAD+ (R03005, EC 2.7.7.1, 2.7.7.18). Catalysed by nicotinate-nucleotide adenylyltransferase: nadD (LG3211_3377); bifunctional NMN adenylyltransferase/nudix hydrolase: LG3211_1419.
9) Deamino-NAD+ <=> NAD+. ATP + Deamino-NAD+ + L-Glutamine + H2O <=> AMP + Diphosphate + NAD+ + L-Glutamate (R00257, EC 6.3.5.1). Catalysed by NAD+ synthase (glutamine-hydrolysing): nadE (LG3211_4038).

De novo pyrimidine biosynthesis, glutamine (+ PRPP) => UMP (module M00051, partly present):
1) L-Glutamine <=> Carbamoyl phosphate. 2 ATP + L-Glutamine + HCO3- + H2O <=> 2 ADP + Orthophosphate + L-Glutamate + Carbamoyl phosphate (R00575, EC 6.3.5.5). Catalysed by carbamoyl-phosphate synthase large subunit: carB (LG3211_2315); carbamoyl-phosphate synthase small subunit: carA (LG3211_2313).
2) Carbamoyl phosphate <=> N-Carbamoyl-L-aspartate. Carbamoyl phosphate + L-Aspartate <=> Orthophosphate + N-Carbamoyl-L-aspartate (R01397, EC 2.1.3.2). Catalysed by aspartate carbamoyltransferase catalytic subunit: pyrB (LG3211_1224).
3) N-Carbamoyl-L-aspartate <=> (S)-Dihydroorotate. (S)-Dihydroorotate + H2O <=> N-Carbamoyl-L-aspartate (R01993, EC 3.5.2.3). Catalysed by dihydroorotase: pyrC (LG3211_1879).
4) (S)-Dihydroorotate <=> Orotate. (S)-Dihydroorotate + Quinone <=> Orotate + Hydroquinone (R01868, EC 1.3.5.2). Catalysed by dihydroorotate dehydrogenase: pyrD (LG3211_1795).
5) Orotate + 5-Phospho-alpha-D-ribose 1-diphosphate <=> Orotidine 5'-phosphate. Orotidine 5'-phosphate + Diphosphate <=> Orotate + 5-Phospho-alpha-D-ribose 1-diphosphate (R01870, EC 2.4.2.10). Catalysed by orotate phosphoribosyltransferase: pyrE (LG3211_0446).
6) Orotidine 5'-phosphate <=> UMP. Orotidine 5'-phosphate <=> UMP + CO2 (R00965, EC 4.1.1.23). Catalysed by orotidine-5'-phosphate decarboxylase: pyrF (LG3211_4109).

Tryptophan metabolism, tryptophan => kynurenine => 2-aminomuconate (module M00038, partly present):
1) L-Tryptophan <=> L-Formylkynurenine. Reaction R00678 (kynA), as in step 1 of module M00912.
2) L-Formylkynurenine <=> L-Kynurenine. Reaction R01959. No gene is listed for this step.
3) L-Kynurenine <=> 3-Hydroxy-L-kynurenine. Reaction R01960 (kmo, LG3211_4388), as in step 3 of module M00912.
4) 3-Hydroxy-L-kynurenine <=> 3-Hydroxyanthranilate. Reaction R02668 (kynU), as in step 4 of module M00912.
5) 3-Hydroxyanthranilate <=> 2-Amino-3-carboxymuconate semialdehyde. Reaction R02665 (nbaC), as in step 5 of module M00912.
6) 2-Amino-3-carboxymuconate semialdehyde <=> 2-Aminomuconate semialdehyde. 2-Amino-3-carboxymuconate semialdehyde <=> 2-Aminomuconate semialdehyde + CO2 (R04323, EC 4.1.1.45). Catalysed by aminocarboxymuconate-semialdehyde decarboxylase: acmsd (LG3211_2670).
7) 2-Aminomuconate semialdehyde <=> 2-Aminomuconate. 2-Aminomuconate semialdehyde + NAD+ + H2O <=> 2-Aminomuconate + H+ + NADH (R03889, EC 1.2.1.32). Catalysed by aminomuconate-semialdehyde/2-hydroxymuconate-6-semialdehyde dehydrogenase: aldh8a1 (LG3211_2666).

Thiamine biosynthesis, prokaryotes, AIR (+ DXP/tyrosine) => TMP/TPP (module M00127, partly present):
1) Sulfur-carrier protein <=> Adenylyl-[sulfur-carrier protein]. Reaction R07459. No gene is listed for this step.
2) Adenylyl-[sulfur-carrier protein] <=> Thiocarboxy-[sulfur-carrier protein]. Reaction R07461. No gene is listed for this step.
3) New starting compound: L-Tyrosine <=> Iminoglycine. Reaction R10246. No gene is listed for this step.
